Aminopropylcadaverine Biosynthesis (SMP0470926)

Organism: Prevotella disiens JCM 6334 = ATCC 29426
Category: Metabolite Pathway / Metabolic
Propagated by homology from SMP0002053

Description:
Aminopropylcadaverine, a polyamine, is the final product of aminopropylcadaverine biosynthesis pathway. Polyamines are involved in protein synthesis, DNA and RNA related processes, as well as the facilitation of cell stress resistance and membrane integrity; therefore polyamines are essential for cell growth. In this pathway, L-lysine is produced by lysine biosynthesis, then lysine decarboxylase will convert L-lysine into cadaverine. In the final step, spermidine synthase will catalyze cadaverine and decarboxy-SAM to aminopropylcadaverine as well as 5'-Methylthioadenosine.